AGORA2 Streptococcus gallolyticus UCN34: Exchange/demand reaction
Organism: Streptococcus gallolyticus UCN34
150 reactions and 126 genes.

1. Demand for ATP, Cytosolic (DM_atp_c_)
   ATP + H2O -> ADP + H+ + phosphate  (cytosol)

2. DNA replication (dreplication)
   -> DNA replication  (cytosol)
   Genes: GALLO_RS09040 and unknown gene and GALLO_RS02705 and GALLO_RS04190 and GALLO_RS00010 and (GALLO_RS09275 or scpB) and GALLO_RS04115 and GALLO_RS09380 and (GALLO_RS06230 or GALLO_RS05605) and GALLO_RS05230 and (WP_012961335.1 or GALLO_RS09820 or GALLO_RS01675 or FOC63_RS02230) and GALLO_RS09280 and GALLO_RS05165 and GALLO_RS05155 and (GALLO_RS01715 or GALLO_RS05765 or WP_012961976.1) and GALLO_RS03490 and unknown gene and (gyrA or GALLO_RS05935) and GALLO_RS08040 and GALLO_RS03615 and GALLO_RS00005 and (WP_012962197.1 or FOC63_RS00390 or GALLO_RS07665) and (WP_012962601.1 or WP_012962125.1 or GALLO_RS07220)

3. Protein biosynthesis (pbiosynthesis)
   -> Protein biosynthesis  (cytosol)
   Genes: GALLO_RS06535 and GALLO_RS07105 and GALLO_RS04005 and GALLO_RS00480 and (GALLO_RS00065 or WP_012961309.1) and GALLO_RS00370 and GALLO_RS07685 and GALLO_RS00855 and GALLO_RS07100 and GALLO_RS09625 and GALLO_RS09825 and GALLO_RS11325 and GALLO_RS07905 and GALLO_RS00410 and GALLO_RS07020 and GALLO_RS08925 and unknown gene and GALLO_RS02235 and GALLO_RS08190 and GALLO_RS11555 and GALLO_RS11320 and GALLO_RS00365 and GALLO_RS00455 and GALLO_RS00440 and GALLO_RS04290 and GALLO_RS00485 and GALLO_RS10685 and GALLO_RS00445 and GALLO_RS09635 and GALLO_RS00435 and GALLO_RS07010 and GALLO_RS00390 and GALLO_RS11105 and GALLO_RS10615 and GALLO_RS11435 and GALLO_RS07725 and (WP_012961534.1 or GALLO_RS02710) and GALLO_RS01265 and GALLO_RS00400 and GALLO_RS01300 and GALLO_RS01760 and GALLO_RS00360 and GALLO_RS09815 and GALLO_RS00420 and GALLO_RS02005 and GALLO_RS00460 and GALLO_RS08500 and GALLO_RS01335 and GALLO_RS09630 and GALLO_RS00490 and GALLO_RS00385 and GALLO_RS00380 and GALLO_RS06930 and (GALLO_RS10115 or GALLO_RS00430) and GALLO_RS11450 and GALLO_RS00425 and GALLO_RS03355 and GALLO_RS00405 and GALLO_RS05995 and GALLO_RS06540 and GALLO_RS01340 and GALLO_RS11305 and GALLO_RS00415 and GALLO_RS00500 and GALLO_RS04300 and GALLO_RS02240 and GALLO_RS02950 and GALLO_RS03680 and GALLO_RS10250 and GALLO_RS11280 and GALLO_RS10255 and GALLO_RS00605 and GALLO_RS00375 and GALLO_RS00395 and GALLO_RS07230 and GALLO_RS00450 and GALLO_RS11315

4. RNA transcription (rtranscription)
   -> RNA transcription  (cytosol)
   Genes: unknown genes and GALLO_RS08060 and GALLO_RS06810 and GALLO_RS06905 and (GALLO_RS08045 or rnc) and GALLO_RS08055 and (GALLO_RS07215 or rpoD) and GALLO_RS00620 and GALLO_RS00615 and (GALLO_RS10655 or rnpA) and GALLO_RS00495 and GALLO_RS02125

Boundary reactions, cytosol, leaves the system: 4-Hydroxy-benzyl alcohol; 5-deoxyribose; Hydroquinone; Sodium; Biotin; 5-Deoxyadenosine; teichuronic acid (GlcA + GalNac, 45 repeating unit).

Boundary reactions, cytosol, both ways: 4,5-dihydroxy-2,3-pentanedione; Produced biomass; Peptidoglycan polymer (n-1 subunits); Sulfur.

Boundary reactions, extracellular space, both ways: 1,2-Diacyl-sn-glycerol (dioctadecanoyl, n-C18:0); meso-2,6-Diaminoheptanedioate; 7-Aminoclonazepam; chenodeoxycholate; L-cysteate(1-); Tyr-194 of apo-glycogenin protein (primer for glycogen synthesis); Acetate; Acetaldehyde; N-acetyl-D-glucosamine; (R)-Acetoin; L-alanyl-L-aspartate; L-alanyl-L-glutamine; L-alanyl-L-glutamate; L-alanylglycine; L-alanyl-L-histidine; L-alanyl-L-leucine; L-alanyl-L-threonine; 7-Amino Nitrozepam; L-arabinose; Arbutin; L-arginine; Biotin; butanesulfonate; benzoate; Benzamide; calcium(2+); Cadmium; cellobiose; L-cysteinylglycine; Chloramphenicol; Cholate; Chloride; Carbon dioxide; Co2+; Cu2+; L-cysteine; Clonazepam; deoxycholic acid; glycochenodeoxycholate; Diacetyl; ethanesulfonate; Ethanol; Fe2+; Fe3+; Ferrichrome; Folate; Formate; D-Fructose; galactitol; D-Glucosamine; glycocholate; D-glucose; L-glutamine; L-glutamate; Glycine; Glycyl-L-asparagine; Glycyl-L-aspartate; glycine betaine; Gly-Cys; Glycyl-L-glutamine; Glycyl-L-glutamate; glycogen, structure 2 (glycogenin-1,6-{7[1,4-Glc], 4[1,4-Glc]}); glycogen, structure 4 (glycogenin-1,6-{2[1,4-Glc], [1,4-Glc]}); glycogen, structure 5 (glycogenin-2[1,4-Glc]); Glycylleucine; Glycyl-L-methionine; Glycylphenylalanine; Glycylproline; Glycyl-L-tyrosine; proton; Water; hexanesulfonate; Hg2+; L-isoleucine; Isethionic acid; potassium; L-lactate; Lactose; L-leucine; L-lysine; Maltose; Maltohexaose; maltotriose; D-Mannose; mannotriose (beta-1,4); D-Methionine; L-methionine; L-methionyl-L-alanine; L-methionine-R-sulfoxide; L-Methionine Sulfoxide; magnesium; Mn2+; D-Mannitol; 3-(n-Morpholino)Propanesulfonic Acid; Menaquinone 7; methanesulfonate; Sodium; Nicotinate; Nitrosochloramphenicol; Ammonium; Nitrazepam, Benzalin, Neozepam; O2; Ornithine; Lead; Protoheme; hydrogenphosphate; (R)-Pantothenate; L-proline; Putrescine; Pyridoxine; Ubiquinone-8; Riboflavin; Salicin; D-glucitol; L-serine; Siroheme; sulfate; Spermidine; starch, structure 1 (1,6-{7[1,4-Glc], 4[1,4-Glc]}); starch, structure 2 (1,6-{2[1,4-Glc], [1,4-Glc]}); Stachyose; Succinate; Sucrose; sulfoacetate; Taurine; taurocholate; taurochenodeoxycholate; Taurodeoxycholic acid; Thiamin; Trehalose; uracil; L-valine; Xanthine; aldehydo-D-xylose; Zinc.